Heme synthesis in Escherichia coli KTE12
Subsystem of AGORA2 Escherichia coli KTE12, a genome-scale metabolic model of Escherichia coli KTE12, version 2.01. It holds 9 reactions and 10 genes.

- Fe2+ + Protoporphyrin → 2 H+ + Protoheme in the cytosol. Ferrochelatase, Cytosol, encoded by WCQ_RS17720.
- Farnesyl diphosphate + H2O + Protoheme → Heme O + Diphosphate in the cytosol. Heme O synthase (EC 2.5.1.-), encoded by WCQ_RS17950.
- L-Glutamate 1-semialdehyde ⇌ 5-Amino-4-oxopentanoate in the cytosol. glutamate-1-semialdehyde aminotransferase (EC 5.4.3.8), encoded by WCQ_RS19435.
- 2 5-Amino-4-oxopentanoate → 2 H2O + H+ + Porphobilinogen in the cytosol. Porphobilinogen Synthase (EC 4.2.1.24), encoded by WCQ_RS18235.
- H2O + 4 Porphobilinogen → Hydroxymethylbilane + 4 Ammonium in the cytosol. Hydroxymethylbilane Synthase (EC 2.5.1.61, 4.3.1.8), encoded by WCQ_RS00875.
- Hydroxymethylbilane → H2O + Uroporphyrinogen III in the cytosol. Uroporphyrinogen-Iii Synthase (EC 4.2.1.75), encoded by WCQ_RS00880 or (WP_001275861.1 or WCQ_RS18390).
- 4 H+ + Uroporphyrinogen III → 4 CO2 + Coproporphyrinogen III in the cytosol. Uroporphyrinogen Decarboxylase (Uroporphyrinogen Iii) (EC 4.1.1.37), encoded by WCQ_RS22090.
- Coproporphyrinogen III + 2 H+ + O2 → 2 CO2 + 2 H2O + Protoporphyrinogen IX in the cytosol. Coproporphyrinogen Oxidase (O2 Required) (EC 1.3.3.3), encoded by WCQ_RS07660.
- UroporphyrinogenI + 4 H+ → 4 CO2 + Coproporphyrinogen I in the cytosol. uroporphyrinogen decarboxylase (uroporphyrinogen I) (EC 4.1.1.37), encoded by WCQ_RS22090.